Lactobacillus reuteri strain 107e (Tjmoutinho/Lactobacillus): genome-scale metabolic model of Limosilactobacillus reuteri
File 1598.336.xml in the GitHub repository Tjmoutinho/Lactobacillus.

The model has 1012 reactions, 1099 metabolites and 497 genes. Metabolites by compartment: cytosol 1017, extracellular 82.
The model file names no subsystems; reactions are grouped by the subsystem or pathway that their identifiers have in BiGG, VMH, KEGG or MetaCyc, so a group may be only a fragment of its pathway.

Subsystems (reactions, genes):
- Reactions with no subsystem: 272, 209
- Transport: 90, 60
- Exchange and demand reactions: 83, 0
- Purine metabolism: 52, 45
- Pyrimidine metabolism: 43, 38
- Glycolysis / Gluconeogenesis: 19, 33
- Arginine and proline metabolism: 18, 13
- Fatty acid biosynthesis: 16, 4
- Galactose metabolism: 15, 11
- Porphyrin and chlorophyll metabolism: 15, 3
- Glycine, serine and threonine metabolism: 14, 16
- Pentose phosphate pathway: 14, 19
- Fatty acid elongation: 13, 2
- Ubiquinone and other terpenoid-quinone biosynthesis: 13, 9
- Amino sugar and nucleotide sugar metabolism: 12, 15
- Pantothenate and CoA biosynthesis: 11, 7
- One carbon pool by folate: 11, 9
- Folate biosynthesis: 10, 7
- Alanine, aspartate and glutamate metabolism: 10, 10
- Pentose and glucuronate interconversions: 10, 15
- Cysteine and methionine metabolism: 10, 15
- Glycerophospholipid metabolism: 9, 6
- Terpenoid backbone biosynthesis: 9, 8
- Nicotinate and nicotinamide metabolism: 9, 7
- Propanoate metabolism: 8, 12
- Primary bile acid biosynthesis: 8, 4
- Riboflavin metabolism: 8, 5
- Thiamine metabolism: 8, 8
- Pyruvate metabolism: 8, 16
- Peptidoglycan biosynthesis: 7, 4
- Streptomycin biosynthesis: 7, 9
- Lysine biosynthesis: 7, 4
- Fructose and mannose metabolism: 7, 7
- Valine, leucine and isoleucine degradation: 7, 3
- Naphthalene degradation: 7, 5
- Starch and sucrose metabolism: 6, 7
- Vitamin B6 metabolism: 6, 3
- Anthocyanin biosynthesis: 6, 1
- Glutathione metabolism: 4, 5
- Glycerolipid metabolism: 4, 7
- Atrazine degradation: 4, 3
- Geraniol degradation: 4, 2
- Retinol metabolism: 4, 5
- Histidine metabolism: 4, 4
- Methane metabolism: 3, 5
- Phenylalanine metabolism: 3, 3
- alpha-Linolenic acid metabolism: 3, 1
- Fatty Acid Degradation: 3, 6
- Butanoate metabolism: 3, 2
- Drug metabolism - cytochrome P450: 3, 4
- Glyoxylate and dicarboxylate metabolism: 3, 3
- Tryptophan metabolism: 3, 2
- D-Glutamine and D-glutamate metabolism: 3, 4
- Sphingolipid metabolism: 2, 1
- Benzoate degradation: 2, 2
- Limonene and pinene degradation: 2, 1
- Ascorbate and aldarate metabolism: 2, 2
- Taurine and hypotaurine metabolism: 2, 2
- Inositol phosphate metabolism: 2, 1
- Steroid biosynthesis: 2, 1
- Carbon fixation in photosynthetic organisms: 2, 2
- Ether lipid metabolism: 2, 1
- superpathway of chorismate metabolism: 2, 1
- Polycyclic aromatic hydrocarbon degradation: 2, 1
- Lysine degradation: 2, 2
- Chloroalkane and chloroalkene degradation: 2, 4
- beta-Alanine metabolism: 2, 2
- D-Alanine metabolism: 2, 3
- Carotenoid biosynthesis: 2, 2
- Glycosphingolipid biosynthesis - ganglio series: 2, 2
- Zeatin biosynthesis: 2, 1
- Drug metabolism - other enzymes: 2, 4
- Biosynthesis of siderophore group nonribosomal peptides: 1, 1
- S-adenosyl-L-methionine cycle I: 1, 1
- (aminomethyl)phosphonate degradation: 1, 1
- Phosphonate and phosphinate metabolism: 1, 1
- pyruvate fermentation to opines: 1, 1
- L-proline biosynthesis II (from arginine): 1, 1
- poly(ribitol phosphate) wall teichoic acid biosynthesis I (B. subtilis): 1, 1
- fructan biosynthesis: 1, 1
- glycerol degradation I: 1, 1
- citrate lyase activation: 1, 1
- Clavulanic acid biosynthesis: 1, 2
- Aminobenzoate degradation: 1, 1
- acetyl-CoA fermentation to butanoate II: 1, 1
- Synthesis and degradation of ketone bodies: 1, 1
- 1,3-propanediol biosynthesis (engineered): 1, 1
- Lipoic acid metabolism: 1, 1
- succinoglycan biosynthesis: 1, 2
- Phenylalanine, tyrosine and tryptophan biosynthesis: 1, 1
- Flavone and flavonol biosynthesis: 1, 1
- rubber biosynthesis: 1, 1
- Nitrogen metabolism: 1, 1
- sophoraflavanone G biosynthesis: 1, 1
- heterolactic fermentation: 1, 1
- ATP biosynthesis: 1, 4
- Citrate cycle (TCA cycle): 1, 1
- Lipopolysaccharide biosynthesis: 1, 1
- superpathway of methylglyoxal degradation: 1, 4
- aerobic respiration I (cytochrome c): 1, 1
- dibenzothiophene desulfurization: 1, 1
- lactose degradation II: 1, 1
- Toluene degradation: 1, 1
- Cyanoamino acid metabolism: 1, 1
- Metabolism of xenobiotics by cytochrome P450: 1, 4
- L-lysine biosynthesis V: 1, 1
- Sesquiterpenoid and triterpenoid biosynthesis: 1, 1
- Styrene degradation: 1, 1
- C5-Branched dibasic acid metabolism: 1, 1
- Tyrosine metabolism: 1, 4
- sedoheptulose bisphosphate bypass: 1, 3
- pentose phosphate pathway (oxidative branch) I: 1, 1
- 2'-deoxymugineic acid phytosiderophore biosynthesis: 1, 1
- superpathway of pentose and pentitol degradation: 1, 1
- heptadecane biosynthesis: 1, 0
- enterobacterial common antigen biosynthesis: 1, 0
- L-isoleucine degradation I: 1, 0

Biomass reaction GramPositiveBiomass auto biomass: 41.2914 ATP + 0.00793966 NAD + 0.00793966 NADP + 0.00793966 CoA + 0.00793966 FAD + 0.00793966 Pyridoxal phosphate + 0.00793966 S-Adenosyl-L-methionine + 0.261005 L-Glutamate + 0.00793966 Heme + 0.00793966 Mn2+ + 0.409331 Glycine + 0.00793966 Zn2+ + 0.267561 L-Alanine + 0.0424026 GTP + 0.323695 L-Lysine + 0.148326 L-Aspartate + 0.00793966 GSH + 0.00793966 Sulfate + 0.193398 L-Arginine + 0.0261242 CTP + 0.261005 L-Glutamine + 0.216753 L-Serine + 0.00793966 TPP + 0.00793966 Cu2+ + 0.113498 L-Methionine + 0.0282247 UTP + 0.00793966 Ca2+ + 0.0544956 L-Tryptophan + 0.176189 L-Phenylalanine + 41.257 H+ + 0.11104 L-Tyrosine + 0.056954 L-Cysteine + 0.00793966 Tetrahydrofolate + 0.00793966 Cl- + 0.34746 L-Leucine + 0.0165183 dATP + 0.00793966 Putrescine + 0.0819482 L-Histidine + 0.161028 L-Proline + 0.148326 L-Asparagine + 0.00793966 Co2+ + 0.307716 L-Valine + 0.186842 L-Threonine + 0.00793966 Calomide + 0.00793966 10-Formyltetrahydrofolate + 0.00793966 K+ + 0.00793966 Riboflavin + 0.0103582 dGTP + 0.00793966 Mg + 0.00793966 Spermidine + 0.270429 L-Isoleucine + 0.00793966 5-Methyltetrahydrofolate + 0.0103582 dCTP + 0.0165183 TTP + 0.00793966 Siroheme + 0.00180606 Bactoprenyl diphosphate + 0.00793966 Fe2+ + 0.00793966 fe3 + 0.00180606 tcam + 0.00793966 ACP + 0.00793966 2-Demethylmenaquinone 8 + 0.00793966 Menaquinone 8 + 0.00858713 phosphatidylethanolamine dioctadecanoyl + 0.00858713 Phosphatidylglycerol dioctadecanoyl + 0.00793966 Ubiquinone-8 + 0.00180606 Peptidoglycan polymer (n subunits) + 0.00180606 glycerol teichoic acid (n=45), linked, unsubstituted + 0.00180606 glycerol teichoic acid (n=45), linked, D-ala substituted + 0.00180606 glycerol teichoic acid (n=45), linked, glucose substituted + 0.00858713 Diisoheptadecanoylphosphatidylethanolamine + 0.00858713 Dianteisoheptadecanoylphosphatidylethanolamine + 0.00858713 Diisoheptadecanoylphosphatidylglycerol + 0.00858713 Dianteisoheptadecanoylphosphatidylglycerol + 0.00180606 Stearoyllipoteichoic acid (n=24), linked, unsubstituted + 0.00180606 Isoheptadecanoyllipoteichoic acid (n=24), linked, unsubstituted + 0.00180606 Anteisoheptadecanoyllipoteichoic acid (n=24), linked, unsubstituted + 0.00180606 Stearoyllipoteichoic acid (n=24), linked, glucose substituted + 0.00180606 Isoheptadecanoyllipoteichoic acid (n=24), linked, glucose substituted + 0.00180606 Anteisoheptadecanoyllipoteichoic acid (n=24), linked, glucose substituted + 0.00180606 Stearoyllipoteichoic acid (n=24), linked, N-acetyl-D-glucosamine + 0.00180606 Isoheptadecanoyllipoteichoic acid (n=24), linked, N-acetyl-D-glucosamine + 0.00180606 Anteisoheptadecanoyllipoteichoic acid (n=24), linked, N-acetyl-D-glucosamine + 0.00180606 Stearoyllipoteichoic acid (n=24), linked, D-alanine substituted + 0.00180606 Isoheptadecanoyllipoteichoic acid (n=24), linked, D-alanine substituted + 0.00180606 Anteisoheptadecanoyllipoteichoic acid (n=24), linked, D-alanine substituted + 0.00858713 Stearoylcardiolipin (B. subtilis) + 0.00858713 Isoheptadecanoylcardiolipin (B. subtilis) + 0.00858713 Anteisoheptadecanoylcardiolipin (B. subtilis) + Protein biosynthesis + DNA replication + RNA transcription => 45.354 H2O + 41.257 ADP + 41.2491 Phosphate + 0.184899 PPi + 0.00793966 Dimethylbenzimidazole + 0.00793966 Cobinamide + Biomass + 0.00793966 apo-ACP + 0.00722423 Peptidoglycan polymer (n-1 subunits)